Reactions with no subsystem in Borrelia duttonii (strain Ly) (part 2 of 2)
Subsystem of Path2Models BMID000000141593, a genome-scale metabolic model of Borrelia duttonii (strain Ly). It holds 208 reactions and 110 genes.

120. MNXR62270_i, EC 2.4.1.227
   H(+) + N-acetylglucosamine--N-acetylmuramyl-(pentapeptide) pyrophosphoryl-decaprenol + UDP <-> N-acetylmuramoyl-pentapeptide-diphospho-decaprenol + UDP-N-acetyl-alpha-D-glucosamine(2-)  (intracellular)
   Genes: MetaCyc_GJ78_771_MONOMER

121. MNXR62269_i, EC 2.7.8.-
   UDP-N-acetylmuramoyl-L-alanyl-D-glutamyl-6-carboxy-L-lysyl-D-alanyl-D-alanine + trans,octacis-decaprenyl phosphate <-> N-acetylmuramoyl-pentapeptide-diphospho-decaprenol + UMP(2-)  (intracellular)
   Genes: MetaCyc_GJ78_306_MONOMER

122. MNXR37391_i, EC 2.7.8.13
   ditrans,octacis-undecaprenyl phosphate + UDP-N-acetylmuramoyl-L-alanyl-γ-D-glutamyl-L-lysyl-D-alanine <-> N-acetylmuramoyl-L-alanyl-γ-D-glutamyl-L-lysyl- D-alanyl-diphosphoundecaprenol + UMP(2-)  (intracellular)
   Genes: MetaCyc_GJ78_306_MONOMER

123. MNXR62354_i, EC 2.4.1.227
   H(+) + N-acetylmuramoyl-L-alanyl-D-glutamyl-L-lysyl-D-alanine-diphosphoundecaprenyl-N-acetylglucosamine + UDP <-> N-acetylmuramoyl-L-alanyl-γ-D-glutamyl-L-lysyl- D-alanyl-diphosphoundecaprenol + UDP-N-acetyl-alpha-D-glucosamine(2-)  (intracellular)
   Genes: MetaCyc_GJ78_771_MONOMER

124. MNXR36198_i, EC 2.7.8.13
   UDP-N-acetylmuramoyl-L-alanyl-gamma-D-glutamyl-L-lysyl-D-alanyl-D-alanine(3-) + ditrans,octacis-undecaprenyl phosphate <-> undecaprenyldiphosphonato-N-acetylmuramoyl-L-alanyl-D-gamma-glutamyl-L-lysyl-D-alanyl-D-alanine + UMP(2-)  (intracellular)
   Genes: MetaCyc_GJ78_306_MONOMER

125. MNXR21181_i
   4 H2O + 2 a peptidoglycan dimer (mycobacteria) <-> H(+) + a peptidoglycan with L,D cross-links (mycobacteria) + 4 D-alanine zwitterion + ω, mono-trans,octa-cis-decaprenyl diphosphate  (intracellular)

126. MNXR62358_i, EC 3.4.16.4
   H(+) + a peptidoglycan with D,D cross-link (E. faecium) + 4 D-alanine zwitterion + Undecaprenyl diphosphate <-> 2 a peptidoglycan dimer (E. faeciums) + 3 H2O  (intracellular)
   Genes: MetaCyc_GJ78_585_MONOMER or MetaCyc_GJ78_606_MONOMER

127. MNXR62348_i, EC 3.4.16.4
   a peptidoglycan dimer (meso-diaminopimelate containing) + 2 H2O <-> a peptidoglycan with D,D cross-links (meso-diaminopimelate containing) + 2 D-alanine zwitterion + Undecaprenyl diphosphate  (intracellular)
   Genes: MetaCyc_GJ78_585_MONOMER or MetaCyc_GJ78_606_MONOMER

128. MNXR62278_i, EC 3.4.16.4
   H(+) + a peptidoglycan with D,D cross-link (S. aureus) + 4 D-alanine zwitterion + Undecaprenyl diphosphate <-> 2 a peptidoglycan dimer (S. aureus) + 3 H2O  (intracellular)
   Genes: MetaCyc_GJ78_585_MONOMER or MetaCyc_GJ78_606_MONOMER

129. MNXR19851_i, EC 3.4.16.4
   D-alanine zwitterion + a N-acetylglucosamine--N-acetylmuramyl-(tetrapeptide) pyrophosphoryl-undecaprenol <-> a lipid II + H2O  (intracellular)
   Genes: MetaCyc_GJ78_585_MONOMER or MetaCyc_GJ78_606_MONOMER

130. MNXR63920_i, EC 2.4.1.129
   H(+) + a peptidoglycan dimer (meso-diaminopimelate containing) + Undecaprenyl diphosphate <-> 2 N-acetylmuramoyl-L-alanyl-D-glutamyl-meso-2,6-diaminopimelyl-D-alanyl-D-alanine-diphosphoundecaprenyl-N-acetylglucosamine  (intracellular)
   Genes: MetaCyc_GJ78_735_MONOMER

131. MNXR61525_i, EC 2.4.1.129
   undecaprenyldiphosphonato-N-acetyl-(N-acetylglucosaminyl)muramoyl-L-alanyl-gamma-D-glutamyl-L-lysyl-D-alanyl-D-alanine + peptidoglycan <-> peptidoglycan + Undecaprenyl diphosphate  (intracellular)

132. MNXR61806_i, EC 3.4.24.32, 3.5.1.28
   H2O + peptidoglycan <-> N-acetylmuramate + a peptide  (intracellular)
   Genes: MetaCyc_GJ78_629_MONOMER or MetaCyc_GJ78_669_MONOMER

133. MNXR61744_i, EC 3.4.11.18
   H2O + a protein with N-terminal methionine <-> L-methionine zwitterion + a peptide  (intracellular)
   Genes: MetaCyc_GJ78_108_MONOMER

134. MNXR61741_i, EC 3.4.11.-, 3.4.11.13, 3.4.11.22, 3.4.11.23
   H2O + protein polypeptide chain <-> an L-amino acid + a peptide  (intracellular)
   Genes: MetaCyc_GJ78_361_MONOMER or MetaCyc_GJ78_631_MONOMER

135. MNXR36926_i, EC 3.4.13.9
   L-proline + an L-amino acid <-> a dipeptide with proline at carboxy terminal + H2O  (intracellular)
   Genes: MetaCyc_GJ78_428_MONOMER

136. MNXR61739_i, EC 3.4.11.1, 3.4.11.14, 3.4.11.16, 3.4.11.9, 3.4.16.5, 3.4.17.1, 3.4.17.18, 3.4.17.19
   H2O + a peptide <-> an L-amino acid + a peptide  (intracellular)
   Genes: MetaCyc_GJ78_73_MONOMER or MetaCyc_GJ78_361_MONOMER or MetaCyc_GJ78_631_MONOMER

137. MNXR61742_i, EC 3.4.11.15, 3.4.11.20, 3.4.11.21, 3.4.11.3, 3.4.11.6, 3.4.18.1, 3.4.21.-, 3.4.21.1, 3.4.21.10, 3.4.21.100, 3.4.21.102, 3.4.21.103, 3.4.21.106, 3.4.21.107, 3.4.21.108, 3.4.21.109, 3.4.21.112, 3.4.21.117, 3.4.21.118, 3.4.21.12, 3.4.21.19, 3.4.21.2, 3.4.21.20, 3.4.21.25, 3.4.21.26, 3.4.21.3, 3.4.21.34, 3.4.21.35, 3.4.21.36, 3.4.21.37, 3.4.21.39, 3.4.21.4, 3.4.21.48, 3.4.21.49, 3.4.21.50, 3.4.21.53, 3.4.21.57, 3.4.21.59, 3.4.21.61, 3.4.21.62, 3.4.21.63, 3.4.21.64, 3.4.21.65, 3.4.21.66, 3.4.21.67, 3.4.21.70, 3.4.21.71, 3.4.21.76, 3.4.21.78, 3.4.21.79, 3.4.21.80, 3.4.21.81, 3.4.21.82, 3.4.21.90, 3.4.21.91, 3.4.21.92, 3.4.21.93, 3.4.21.94, 3.4.21.96, 3.4.21.97, 3.4.21.99, 3.4.22.1, 3.4.22.10, 3.4.22.15, 3.4.22.16, 3.4.22.2, 3.4.22.25, 3.4.22.27, 3.4.22.3, 3.4.22.30, 3.4.22.31, 3.4.22.32, 3.4.22.33, 3.4.22.34, 3.4.22.35, 3.4.22.37, 3.4.22.38, 3.4.22.39, 3.4.22.41, 3.4.22.42, 3.4.22.43, 3.4.22.44, 3.4.22.46, 3.4.22.47, 3.4.22.48, 3.4.22.50, 3.4.22.51, 3.4.22.52, 3.4.22.6, 3.4.22.67, 3.4.22.7, 3.4.22.8, 3.4.23.1, 3.4.23.12, 3.4.23.16, 3.4.23.18, 3.4.23.19, 3.4.23.2, 3.4.23.20, 3.4.23.21, 3.4.23.22, 3.4.23.23, 3.4.23.24, 3.4.23.25, 3.4.23.26, 3.4.23.28, 3.4.23.29, 3.4.23.3, 3.4.23.30, 3.4.23.31, 3.4.23.32, 3.4.23.34, 3.4.23.40, 3.4.23.41, 3.4.23.42, 3.4.23.44, 3.4.23.47, 3.4.23.49, 3.4.23.5, 3.4.24.1, 3.4.24.11, 3.4.24.12, 3.4.24.15, 3.4.24.17, 3.4.24.18, 3.4.24.20, 3.4.24.21, 3.4.24.22, 3.4.24.23, 3.4.24.24, 3.4.24.25, 3.4.24.26, 3.4.24.27, 3.4.24.28, 3.4.24.29, 3.4.24.30, 3.4.24.31, 3.4.24.33, 3.4.24.34, 3.4.24.35, 3.4.24.36, 3.4.24.37, 3.4.24.38, 3.4.24.39, 3.4.24.40, 3.4.24.41, 3.4.24.42, 3.4.24.43, 3.4.24.44, 3.4.24.45, 3.4.24.46, 3.4.24.47, 3.4.24.48, 3.4.24.49, 3.4.24.50, 3.4.24.51, 3.4.24.52, 3.4.24.53, 3.4.24.54, 3.4.24.6, 3.4.24.60, 3.4.24.61, 3.4.24.62, 3.4.24.63, 3.4.24.65, 3.4.24.66, 3.4.24.67, 3.4.24.69, 3.4.24.72, 3.4.24.73, 3.4.24.74, 3.4.24.78, 3.4.24.81, 3.4.24.83, 3.4.24.85, 3.4.25.1, 5.3.4.1
   protein polypeptide chain <-> a peptide  (intracellular)
   Genes: MetaCyc_GJ78_356_MONOMER or MetaCyc_GJ78_299_MONOMER or MetaCyc_GJ78_255_MONOMER or MetaCyc_GJ78_616_MONOMER or MetaCyc_GJ78_364_MONOMER or MetaCyc_GJ78_847_MONOMER or MetaCyc_GJ78_614_MONOMER or MetaCyc_GJ78_761_MONOMER

138. MNXR61786_i, EC 3.4.21.89
   H2O + a peptide with a leader sequence <-> a leader sequence + a peptide  (intracellular)
   Genes: MetaCyc_GJ78_35_MONOMER or MetaCyc_GJ78_36_MONOMER or MetaCyc_GJ78_266_MONOMER

139. MNXR61809_i, EC 3.4.24.57
   H2O + a O-sialoglycoprotein <-> a peptide  (intracellular)
   Genes: MetaCyc_GJ78_773_MONOMER

140. MNXR62028_i, EC 2.3.1.9
   CoA + 2-methylacetoacetyl-CoA(4-) <-> acetyl-CoA(4-) + propanoyl-CoA  (intracellular)
   Genes: MetaCyc_GJ78_112_MONOMER

141. MNXR62625_i, EC 2.3.1.9
   CoA + β-ketovaleryl-CoA <-> acetyl-CoA(4-) + propanoyl-CoA  (intracellular)
   Genes: MetaCyc_GJ78_112_MONOMER

142. MNXR61851_i, EC 2.3.1.9
   CoA + acetoacetyl-CoA <-> 2 acetyl-CoA(4-)  (intracellular)
   Genes: MetaCyc_GJ78_112_MONOMER

143. MNXR61984_i, EC 2.3.3.10
   H2O + acetyl-CoA(4-) + acetoacetyl-CoA <-> H(+) + CoA + (3S)-3-hydroxy-3-methylglutaryl-CoA(5-)  (intracellular)
   Genes: MetaCyc_GJ78_686_MONOMER

144. MNXR22346_i, EC 3.1.2.-
   H2O + 3-[(3aS,4S,5R,7aS)-5-hydroxy-7a-methyl-1-oxo-octahydro-1H-inden-4-yl]-3-oxopropanoyl-CoA <-> H(+) + 3-[(3aS,4S,5R,7aS)-5-hydroxy-7a-methyl-1-oxo-octahydro-1H-indene-4-carboxylate + acetyl-CoA(4-)  (intracellular)

145. MNXR63934_i, EC 1.3.5.3
   protoporphyrinogen(2-) + 3 a menaquinone <-> 3 a menaquinol + Protoporphyrin  (intracellular)

146. MNXR52112_i, EC 1.3.5.4
   succinate(2-) + a menaquinone <-> a menaquinol + fumarate(2-)  (intracellular)

147. MNXR61838_i, EC 5.99.1.3
   ATP + double-stranded DNA <-> a negatively supercoiled DNA + ADP + phosphate  (intracellular)
   Genes: MetaCyc_GJ78_432_MONOMER or MetaCyc_GJ78_433_MONOMER

148. MNXR20040_i, EC 5.99.1.2
   a negatively supercoiled DNA <-> a relaxed DNA  (intracellular)
   Genes: MetaCyc_GJ78_40_MONOMER or MetaCyc_GJ78_41_MONOMER or MetaCyc_GJ78_840_MONOMER

149. MNXR63871_i
   ADP + single-stranded DNA + phosphate <-> a supercoiled duplex DNA + ATP  (intracellular)
   Genes: MetaCyc_GJ78_114_MONOMER or MetaCyc_GJ78_584_MONOMER

150. MNXR24160_i, EC 2.8.1.7
   L-cysteine zwitterion + an L-cysteine desulfurase <-> L-alanine zwitterion + an [L-cysteine desulfurase]-S-sulfanyl-L-cysteine  (intracellular)
   Genes: MetaCyc_GJ78_87_MONOMER

151. MNXR49618_i
   an L-cysteine desulfurase + S-sulfanyl-[acceptor] <-> an [L-cysteine desulfurase]-S-sulfanyl-L-cysteine + a sulfur acceptor  (intracellular)
   Genes: MetaCyc_GJ78_87_MONOMER

152. MNXR62633_i, EC 2.8.1.7
   H(+) + L-cysteine zwitterion + a sulfur acceptor <-> L-alanine zwitterion + S-sulfanyl-[acceptor]  (intracellular)
   Genes: MetaCyc_GJ78_87_MONOMER

153. MNXR49832_i, EC 2.8.1.7
   L-cysteine zwitterion + a [ThiI sulfur-carrier protein]-L-cysteine <-> a [ThiI sulfur-carrier protein]-S-sulfanylcysteine + L-alanine zwitterion  (intracellular)
   Genes: MetaCyc_GJ78_87_MONOMER

154. MNXR24016_i
   a ThiI sulfur-carrier protein + AMP + a thiocarboxy-adenylated-[ThiS-Protein] <-> a [ThiI sulfur-carrier protein]-S-sulfanylcysteine + a carboxy-adenylated-[ThiS sulfur-carrier protein]  (intracellular)

155. MNXR5372_i, EC 2.7.1.17
   H(+) + D-xylulose 5-phosphate(2-) + ADP <-> ATP + D-xylulose  (intracellular)
   Genes: MetaCyc_GJ78_547_MONOMER

156. MNXR32942_i, EC 5.3.1.5
   aldehydo-D-xylose <-> D-xylulose  (intracellular)

157. Formyl-L-methionyl peptide amidohydrolase, EC 3.5.1.88
   H2O + formyl-L-methionyl peptide <-> H(+) + formate + methionyl peptide  (intracellular)
   Genes: MetaCyc_GJ78_69_MONOMER

158. MNXR62026_i, EC 2.1.2.9
   (6S)-5,6,7,8-tetrahydrofolate + N-formylmethionyl-tRNA(fMet) <-> 10-formyltetrahydrofolate(2-) + L-methionyl-tRNA(fMet)  (intracellular)
   Genes: MetaCyc_GJ78_68_MONOMER

159. MNXR49336_i, EC 5.2.1.8
   peptidylproline (ω = 180) <-> peptidylproline (ω = 0)  (intracellular)
   Genes: MetaCyc_GJ78_407_MONOMER

160. MNXR24228_i, EC 3.5.1.28
   GlcNAc-1,6-anhMurNAc-L-Ala-γ-D-Glu-DAP-D-Ala + H2O <-> N-acetyl-β-D-glucosamine(anhydrous)-N-acetylmuramate + L-alanyl-gamma-D-glutamyl-meso-diaminopimelate-D-alanine  (intracellular)
   Genes: MetaCyc_GJ78_629_MONOMER or MetaCyc_GJ78_669_MONOMER

161. MNXR63890_i, EC 3.2.1.52
   N-acetyl-beta-D-glucosamine + 1,6-anhydro-N-acetyl-beta-muramate <-> N-acetyl-β-D-glucosamine(anhydrous)-N-acetylmuramate + H2O  (intracellular)
   Genes: MetaCyc_GJ78_8_MONOMER

162. MNXR36979_i, EC 5.1.3.9
   N-acyl-D-glucosamine 6-phosphate <-> an N-acyl-D-mannosamine 6-phosphate  (intracellular)
   Genes: MetaCyc_GJ78_647_MONOMER

163. MNXR56429_i, EC 3.1.3.3
   H(+) + serine zwitterion + phosphate <-> H(+) + O-phosphonatooxyserine(2-) + H2O  (intracellular)
   Genes: MetaCyc_GJ78_523_MONOMER

164. MNXR24194_i, EC 5.99.1.-
   a DNA segment <-> a DNA segment in reverse orientation  (intracellular)
   Genes: MetaCyc_GJ78_135_MONOMER

165. MNXR63859_i, EC 3.1.11.5
   double-stranded DNA <-> a 5'-phosphooligonucleotide  (intracellular)
   Genes: MetaCyc_GJ78_636_MONOMER or MetaCyc_GJ78_637_MONOMER or MetaCyc_GJ78_638_MONOMER

166. MNXR62415_i, EC 3.2.1.52
   H2O + an N-acetyl-D-galactosalaminyl-[glycoprotein] <-> Polysaccharide + N-acetyl-beta-D-galactosamine  (intracellular)
   Genes: MetaCyc_GJ78_8_MONOMER

167. MNXR62645_i, EC 3.2.1.52
   H2O + beta-D-GlcpNAc-(1->4)-beta-D-GlcpNAc-(1->4)-beta-D-GlcpNAc <-> N-acetyl-D-glucosamine + N,N'-diacetylchitobiose  (intracellular)
   Genes: MetaCyc_GJ78_8_MONOMER

168. MNXR61712_i, EC 3.2.1.52
   an N-acetyl-β-D-hexosaminide + H2O <-> an N-acetyl-β-D-hexosamine + A  (intracellular)
   Genes: MetaCyc_GJ78_8_MONOMER

169. Acyl phosphate phosphohydrolase, EC 3.6.1.7
   H(+) + fatty acid anion + phosphate <-> acyl monophosphate + H2O  (intracellular)
   Genes: MetaCyc_GJ78_1422_MONOMER

170. MNXR63104_i, EC 3.2.1.21
   H2O + neolinustatin <-> beta-D-glucose + lotaustralin  (intracellular)
   Genes: MetaCyc_GJ78_623_MONOMER

171. MNXR49061_i, EC 3.2.1.21
   beta-D-glucose + a non glucosylated glucose acceptor <-> beta-D-glucoside + H2O  (intracellular)
   Genes: MetaCyc_GJ78_623_MONOMER

172. cellobiose glucohydrolase, EC 3.2.1.108, 3.2.1.21, 3.2.1.74
   2 beta-D-glucose <-> beta-cellobiose + H2O  (intracellular)
   Genes: MetaCyc_GJ78_623_MONOMER

173. MNXR63103_i, EC 3.2.1.21
   H2O + linustatin <-> beta-D-glucose + linamarin  (intracellular)
   Genes: MetaCyc_GJ78_623_MONOMER

174. MNXR23025_i, EC 3.2.1.21
   H2O + cis-beta-D-glucosyl-2-hydroxycinnamate <-> beta-D-glucose + cis-2-coumarate  (intracellular)
   Genes: MetaCyc_GJ78_623_MONOMER

175. MNXR63102_i, EC 3.2.1.21
   H2O + (R)-4-hydroxymandelonitrile beta-D-glucoside <-> beta-D-glucose + hydrogen cyanide + 4-hydroxybenzaldehyde  (intracellular)
   Genes: MetaCyc_GJ78_623_MONOMER

176. MNXR26369_i, EC 6.3.2.10
   H(+) + UDP-N-acetylmuramoyl-L-alanyl-gamma-D-glutamyl-L-lysyl-D-alanyl-D-alanine(3-) + ADP + phosphate <-> ATP + D-alanyl-D-alanine + UDP-N-acetylmuramoyl-L-alanyl-D-gamma-glutamyl-L-lysine(3-)  (intracellular)
   Genes: MetaCyc_GJ78_307_MONOMER

177. MNXR20567_i, EC 2.7.1.59
   H(+) + N-acetyl-D-glucosamine 6-phosphate + ADP <-> N-acetyl-beta-D-glucosamine + ATP  (intracellular)
   Genes: MetaCyc_GJ78_843_MONOMER

178. MNXR61873_i, EC 3.1.1.29
   H2O + N-substituted aminoacyl-tRNA <-> an N-substituted amino acid + polynucleotide  (intracellular)
   Genes: MetaCyc_GJ78_793_MONOMER

179. MNXR63853_i
   polynucleotide <-> tRNA containing 5,6-dihydrouridine  (intracellular)
   Genes: MetaCyc_GJ78_225_MONOMER

180. MNXR62606_i, EC 3.1.1.29
   H2O + Asn-tRNA(Asn) <-> 2 H(+) + L-asparagine zwitterion + tRNA(Asn)  (intracellular)
   Genes: MetaCyc_GJ78_793_MONOMER

181. Glycerophosphodiester glycerophosphohydrolase, EC 3.1.4.46
   H2O + glycerol 1-phosphodiester <-> H(+) + sn-glycerol 3-phosphate(2-) + a primary alcohol  (intracellular)
   Genes: MetaCyc_GJ78_243_MONOMER

182. RXN-13805
   hexadecanedioyl-CoA: C37H60N7O19P3S + sn-glycerol 3-phosphate(2-) <-> CoA + 1-C16:0-DCA-2-LPA: C19H35O9P  (intracellular)
   Genes: MetaCyc_GJ78_328_MONOMER

183. MNXR55516_i, EC 1.1.5.3, 1.1.99.5
   Ubiquinone-8 + sn-glycerol 3-phosphate(2-) <-> ubiquinol-8 + glycerone phosphate  (intracellular)
   Genes: MetaCyc_GJ78_244_MONOMER

184. MNXR49865_i, EC 1.1.5.3
   glycerone phosphate + an electron-transfer-related quinol <-> an electron-transfer-related quinone + sn-glycerol 3-phosphate(2-)  (intracellular)
   Genes: MetaCyc_GJ78_244_MONOMER

185. MNXR63856_i
   sn-glycerol 1-phosphate(2-) + a diacylglycerol prolipoprotein <-> a prolipoprotein + sn-glycerol 3-phosphate(2-)  (intracellular)
   Genes: MetaCyc_GJ78_359_MONOMER

186. MNXR61799_i, EC 3.4.23.36
   a prolipoprotein + H2O <-> a cleaved lipoprotein signal peptide + lipoprotein  (intracellular)
   Genes: MetaCyc_GJ78_473_MONOMER

187. acyl-ACP:sn-glycerol-3-phosphate 1-O-acyltransferase, EC 2.3.1.15
   sn-glycerol 3-phosphate(2-) + acyl-[acyl-carrier protein] <-> 1-acyl-sn-glycerol 3-phosphate + holo-[acyl-carrier protein]  (intracellular)
   Genes: MetaCyc_GJ78_328_MONOMER

188. MNXR63931_i, EC 2.3.1.51
   a 1,2-diacylglycerol-3-phosphate + holo-[acyl-carrier protein] <-> 1-acyl-sn-glycerol 3-phosphate + a 2,3,4-saturated fatty acyl-[acp]  (intracellular)
   Genes: MetaCyc_GJ78_42_MONOMER

189. acyl-ACP:1-acyl-sn-glycerol-3-phosphate 2-O-acyltransferase, EC 2.3.1.51
   a 1,2-diacylglycerol-3-phosphate + holo-[acyl-carrier protein] <-> 1-acyl-sn-glycerol 3-phosphate + acyl-[acyl-carrier protein]  (intracellular)
   Genes: MetaCyc_GJ78_42_MONOMER

190. MNXR38007_i, EC 2.3.1.51
   1-palmitoyl-sn-glycerol 3-phosphate + a palmitoyl-[acp] <-> dipalmitoyl phosphatidate + holo-[acyl-carrier protein]  (intracellular)
   Genes: MetaCyc_GJ78_42_MONOMER

191. MNXR63900_i, EC 1.1.5.3
   L-glutamine residue + sn-glycerol 3-phosphate(2-) <-> an ubiquinol + glycerone phosphate  (intracellular)

192. MNXR61854_i, EC 4.1.3.3
   pyruvate + N-acetyl-alpha-D-mannosamine <-> N-acetylneuraminate  (intracellular)

193. MNXR55552_i, EC 2.7.6.5
   H(+) + guanosine 3',5'-bis(diphosphate) + AMP <-> ATP + GDP(2-)  (intracellular)
   Genes: MetaCyc_GJ78_196_MONOMER

194. MNXR63988_i, EC 1.17.4.-
   H2O + dGDP + an oxidized NrdH glutaredoxin-like protein <-> GDP(2-) + a reduced NrdH glutaredoxin-like protein  (intracellular)

195. MNXR62119_i, EC 1.17.4.-
   CDP + an oxidized NrdH glutaredoxin-like protein <-> H2O + dCDP + a reduced NrdH glutaredoxin-like protein  (intracellular)

196. MNXR63986_i, EC 1.17.4.-
   UDP + a reduced NrdH glutaredoxin-like protein <-> H2O + dUDP + an oxidized NrdH glutaredoxin-like protein  (intracellular)

197. MNXR63987_i, EC 1.17.4.-
   H2O + dADP + an oxidized NrdH glutaredoxin-like protein <-> ADP + a reduced NrdH glutaredoxin-like protein  (intracellular)

198. MNXR61653_i, EC 3.1.26.11
   H2O + a tRNA precursor <-> mature tRNA + a single-stranded oligoribonucleotide  (intracellular)
   Genes: MetaCyc_GJ78_759_MONOMER

199. MNXR20028_i, EC 4.2.99.18
   a 3'-terminal unsaturated sugar + a 5'-phosphopolynucleotide <-> a DNA containing abasic site  (intracellular)
   Genes: MetaCyc_GJ78_750_MONOMER

200. MNXR24138_i, EC 4.2.99.18
   a DNA containing a apyrimidinic site <-> a damaged DNA pyrimidine  (intracellular)
   Genes: MetaCyc_GJ78_750_MONOMER

201. MNXR2316_i, EC 6.3.3.2
   (6R)-5,10-methenyltetrahydrofolate + ADP + phosphate <-> (6S)-5-formyltetrahydrofolate(2-) + ATP  (intracellular)

202. ATP:protein phosphotransferase, EC 2.7.1.13, 2.7.11.1, 2.7.11.10, 2.7.11.11, 2.7.11.12, 2.7.11.13, 2.7.11.17, 2.7.11.21, 2.7.11.22, 2.7.11.24, 2.7.11.25, 2.7.11.30, 2.7.11.8, 2.7.11.9, 2.7.12.1, 2.7.12.2
   ATP + protein polypeptide chain <-> a phosphoprotein + ADP  (intracellular)
   Genes: MetaCyc_GJ78_651_MONOMER

203. MNXR64198_i
   thioredoxin <-> thioredoxin disulfide + 2 e(-)  (intracellular)

204. 2'-Deoxyribonucleoside diphosphate:oxidized-thioredoxin 2'-oxidoreductase, EC 1.17.4.1
   thioredoxin + ribonucleoside diphosphate <-> thioredoxin disulfide + H2O + 2'-deoxyribonucleoside diphosphate  (intracellular)
   Genes: MetaCyc_GJ78_933_MONOMER or MetaCyc_GJ78_934_MONOMER

205. MNXR20180_i, EC 1.3.8.1
   crotonoyl-CoA(4-) + a reduced electron-transfer flavoprotein <-> an oxidized electron-transfer flavoprotein + butanoyl-CoA  (intracellular)

206. MNXR61623_i, EC 2.8.3.9
   acetoacetate + butanoyl-CoA <-> butyrate + acetoacetyl-CoA  (intracellular)

207. BIOMASS_REACTION
   glycine + L-tyrosine zwitterion + L-aspartate(1-) + L-lysinium(1+) + L-threonine zwitterion + L-isoleucine zwitterion + L-leucine zwitterion + L-valine zwitterion + L-argininium(1+) + L-asparagine zwitterion + glutamate(1-) + L-glutamine zwitterion + L-proline + L-histidine zwitterion + L-alanine zwitterion + L-serine + L-cysteine zwitterion + L-methionine zwitterion + L-phenylalanine + L-tryptophan zwitterion + AMP + GMP(3-) + CMP + UMP(2-) + dAMP + dGMP(2-) + dCMP(2-) + dTMP + glycogen + ATP -> ADP + phosphate + biomass  (biomass)

208. MNXR19827_i, EC 3.4.11.-, 3.4.11.2, 3.4.21.-
   polypeptide <-> 2 polypeptide  (intracellular)
   Genes: MetaCyc_GJ78_107_MONOMER